# alpha-Linolenic acid metabolism - Burkholderia gladioli BSR3
KEGG pathway bgd00592
Organism: Burkholderia gladioli BSR3 (Prokaryotes > Bacteria > Betaproteobacteria > Burkholderia)
Genes are placed on KEGG's reference pathway by orthology. The organism may not use every step.
Only part of this genome's gene assignments is listed here.
Class: Metabolism > Lipid metabolism

## Reactions
Phosphatidylcholine => (9Z,12Z,15Z)-Octadecatrienoic acid. Phosphatidylcholine + H2O <=> 2-Acyl-sn-glycero-3-phosphocholine + (9Z,12Z,15Z)-Octadecatrienoic acid (R07860, EC 3.1.1.32). Catalysed by cGAMP-activated phospholipase: bgla_4p3360.
